One subsystem of AGORA2 Escherichia coli KTE35, a genome-scale metabolic model of Escherichia coli KTE35, version 2.01: 1152 reactions (part 3 of 6).

reaction | equation | compartment | EC | gene rule | PMID
crotonobetaine diffusion extracellular to periplasm | crotonobetaine [extracellular space] <-> crotonobetaine [periplasm] | several | - | - | -
Crotonobetaine transport, periplasmatic | crotonobetaine [cytosol] -> crotonobetaine [periplasm] | several | - | - | -
Cu2+ diffusion extracellular to periplasm | Cu2+ [extracellular space] <-> Cu2+ [periplasm] | several | - | - | -
Copper transport via ABC system, periplasmatic | ATP [cytosol] + Cu2+ [periplasm] + H2O [cytosol] -> ADP [cytosol] + Cu2+ [cytosol] + H+ [cytosol] + phosphate [cytosol] | several | - | - | -
Copper export via ATPase, periplasmatic | ATP [cytosol] + Cu2+ [cytosol] + H2O [cytosol] -> ADP [cytosol] + Cu2+ [periplasm] + H+ [cytosol] + phosphate [cytosol] | several | - | - | -
cerivastatin-M1-glucuronide diffusion extracellular to periplasm | cerivastatin-M1-glucuronide [extracellular space] <-> cerivastatin-M1-glucuronide [periplasm] | several | - | - | -
Glucuronate transport in via proton symport cerivastatin-M1-glucuronide, periplasmatic | cerivastatin-M1-glucuronide [periplasm] + H+ [periplasm] -> cerivastatin-M1-glucuronide [cytosol] + H+ [cytosol] | several | - | - | -
cerivastatin-M23-glucuronide diffusion extracellular to periplasm | cerivastatin-M23-glucuronide [extracellular space] <-> cerivastatin-M23-glucuronide [periplasm] | several | - | - | -
Glucuronate transport in via proton symport cerivastatin-M23-glucuronide, periplasmatic | cerivastatin-M23-glucuronide [periplasm] + H+ [periplasm] -> cerivastatin-M23-glucuronide [cytosol] + H+ [cytosol] | several | - | - | -
Cyanate diffusion extracellular to periplasm | Cyanate [extracellular space] <-> Cyanate [periplasm] | several | - | - | -
Cyanate transport via proton symport, periplasmatic | Cyanate [periplasm] + H+ [periplasm] -> Cyanate [cytosol] + H+ [cytosol] | several | - | - | -
Cytidine diffusion extracellular to periplasm | Cytidine [extracellular space] <-> Cytidine [periplasm] | several | - | - | -
cytidine transport in via proton symport, periplasmatic | Cytidine [periplasm] + H+ [periplasm] -> Cytidine [cytosol] + H+ [cytosol] | several | - | - | -
Cytidine Transport in via Sodium Symport, periplasmatic | Cytidine [periplasm] + Sodium [periplasm] -> Cytidine [cytosol] + Sodium [cytosol] | several | - | - | -
Clonazepam diffusion extracellular to periplasm | Clonazepam [extracellular space] <-> Clonazepam [periplasm] | several | - | - | -
Deaminated Amiodarone Glucuronide (M14) diffusion extracellular to periplasm | Deaminated Amiodarone Glucuronide (M14) [extracellular space] <-> Deaminated Amiodarone Glucuronide (M14) [periplasm] | several | - | - | -
Glucuronate transport in via proton symport Deaminated Amiodarone Glucuronide (M14), periplasmatic | Deaminated Amiodarone Glucuronide (M14) [periplasm] + H+ [periplasm] -> Deaminated Amiodarone Glucuronide (M14) [cytosol] + H+ [cytosol] | several | - | - | -
beta-glucuronidase reaction product export Deaminated Amiodarone (M5), periplasmatic | Deaminated Amiodarone (M5) [cytosol] -> Deaminated Amiodarone (M5) [periplasm] | several | - | - | -
Deaminated Amiodarone (M5) diffusion extracellular to periplasm | Deaminated Amiodarone (M5) [extracellular space] <-> Deaminated Amiodarone (M5) [periplasm] | several | - | - | -
2-deoxyadenosine diffusion extracellular to periplasm | 2-deoxyadenosine [extracellular space] <-> 2-deoxyadenosine [periplasm] | several | - | - | -
deoxyadenosine transport in via proton symport reversible, periplasmatic | 2-deoxyadenosine [periplasm] + H+ [periplasm] <-> 2-deoxyadenosine [cytosol] + H+ [cytosol] | several | - | - | -
Diclofenac Acyl Glucuronide diffusion extracellular to periplasm | Diclofenac Acyl Glucuronide [extracellular space] <-> Diclofenac Acyl Glucuronide [periplasm] | several | - | - | -
Glucuronate transport in via proton symport Diclofenac Acyl Glucuronide, periplasmatic | Diclofenac Acyl Glucuronide [periplasm] + H+ [periplasm] -> Diclofenac Acyl Glucuronide [cytosol] + H+ [cytosol] | several | - | - | -
beta-glucuronidase reaction product export Diclofenac, periplasmatic | Diclofenac [cytosol] -> Diclofenac [periplasm] | several | - | - | -
Diclofenac diffusion extracellular to periplasm | Diclofenac [extracellular space] <-> Diclofenac [periplasm] | several | - | - | -
deoxycholic acid diffusion extracellular to periplasm | deoxycholic acid [extracellular space] <-> deoxycholic acid [periplasm] | several | - | - | -
Deoxycytidine diffusion extracellular to periplasm | Deoxycytidine [extracellular space] <-> Deoxycytidine [periplasm] | several | - | - | -
deoxycytidine transport in via proton symport reversible, periplasmatic | Deoxycytidine [periplasm] + H+ [periplasm] <-> Deoxycytidine [cytosol] + H+ [cytosol] | several | - | - | -
Di-N-Desethylamiodarone Glucuronide Conjugate (DDEA_Glc)  diffusion extracellular to periplasm | Di-N-Desethylamiodarone Glucuronide Conjugate (DDEA_Glc) [extracellular space] <-> Di-N-Desethylamiodarone Glucuronide Conjugate (DDEA_Glc) [periplasm] | several | - | - | -
Glucuronate transport in via proton symport Di-N-Desethylamiodarone Glucuronide Conjugate (DDEA_Glc), periplasmatic | Di-N-Desethylamiodarone Glucuronide Conjugate (DDEA_Glc) [periplasm] + H+ [periplasm] -> Di-N-Desethylamiodarone Glucuronide Conjugate (DDEA_Glc) [cytosol] + H+ [cytosol] | several | - | - | -
beta-glucuronidase reaction product export Di-N-Desethylamiodarone (DDEA), periplasmatic | Di-N-Desethylamiodarone (DDEA) [cytosol] -> Di-N-Desethylamiodarone (DDEA) [periplasm] | several | - | - | -
Di-N-Desethylamiodarone (DDEA)  diffusion extracellular to periplasm | Di-N-Desethylamiodarone (DDEA) [extracellular space] <-> Di-N-Desethylamiodarone (DDEA) [periplasm] | several | - | - | -
Desmethylastemozole Glucuronide diffusion extracellular to periplasm | Desmethylastemozole Glucuronide [extracellular space] <-> Desmethylastemozole Glucuronide [periplasm] | several | - | - | -
Glucuronate transport in via proton symport Desmethylastemozole Glucuronide, periplasmatic | Desmethylastemozole Glucuronide [periplasm] + H+ [periplasm] -> Desmethylastemozole Glucuronide [cytosol] + H+ [cytosol] | several | - | - | -
beta-glucuronidase reaction product export Desmethylastemizole, periplasmatic | Desmethylastemizole [cytosol] -> Desmethylastemizole [periplasm] | several | - | - | -
Desmethylastemizole diffusion extracellular to periplasm | Desmethylastemizole [extracellular space] <-> Desmethylastemizole [periplasm] | several | - | - | -
Gemcitabine diffusion extracellular to periplasm | Gemcitabine [extracellular space] <-> Gemcitabine [periplasm] | several | - | - | -
Cytidine Deaminase (Gemcitabine), periplasmatic | Gemcitabine + H2O + H+ -> 2,2-Difluorodeoxyuridine + Ammonium | periplasm | - | - | -
2,2-Difluorodeoxyuridine diffusion extracellular to periplasm | 2,2-Difluorodeoxyuridine [extracellular space] <-> 2,2-Difluorodeoxyuridine [periplasm] | several | - | - | -
glycochenodeoxycholate diffusion extracellular to periplasm | glycochenodeoxycholate [extracellular space] <-> glycochenodeoxycholate [periplasm] | several | - | - | -
Deoxyguanosine diffusion extracellular to periplasm | Deoxyguanosine [extracellular space] <-> Deoxyguanosine [periplasm] | several | - | - | -
deoxyguanosine transport in via proton symport, periplasmatic | Deoxyguanosine [periplasm] + H+ [periplasm] -> Deoxyguanosine [cytosol] + H+ [cytosol] | several | - | - | -
2,3-dihydroxicinnamic acid diffusion extracellular to periplasm | 2,3-dihydroxicinnamic acid [extracellular space] <-> 2,3-dihydroxicinnamic acid [periplasm] | several | - | - | -
2,3-dihydroxicinnamic acid transport in via proton symport reversible, periplasmatic | 2,3-dihydroxicinnamic acid [periplasm] + H+ [periplasm] <-> 2,3-dihydroxicinnamic acid [cytosol] + H+ [cytosol] | several | - | - | -
3-(2,3-Dihydroxyphenyl)propanoate diffusion extracellular to periplasm | 3-(2,3-Dihydroxyphenyl)propanoate [extracellular space] <-> 3-(2,3-Dihydroxyphenyl)propanoate [periplasm] | several | - | - | -
3-(2,3-Dihydroxyphenyl)propanoate transport in via proton symport reversible, periplasmatic | 3-(2,3-Dihydroxyphenyl)propanoate [periplasm] + H+ [periplasm] <-> 3-(2,3-Dihydroxyphenyl)propanoate [cytosol] + H+ [cytosol] | several | - | - | -
Digoxin 16-Glucuronide diffusion extracellular to periplasm | Digoxin 16-Glucuronide [extracellular space] <-> Digoxin 16-Glucuronide [periplasm] | several | - | - | -
Glucuronate transport in via proton symport Digoxin 16-Glucuronide, periplasmatic | Digoxin 16-Glucuronide [periplasm] + H+ [periplasm] -> Digoxin 16-Glucuronide [cytosol] + H+ [cytosol] | several | - | - | -
beta-glucuronidase reaction product export Digoxin, periplasmatic | Digoxin [cytosol] -> Digoxin [periplasm] | several | - | - | -
Digoxin diffusion extracellular to periplasm | Digoxin [extracellular space] <-> Digoxin [periplasm] | several | - | - | -
Deoxyinosine diffusion extracellular to periplasm | Deoxyinosine [extracellular space] <-> Deoxyinosine [periplasm] | several | - | - | -
deoxyinosine transport in via proton symport, periplasmatic | Deoxyinosine [periplasm] + H+ [periplasm] -> Deoxyinosine [cytosol] + H+ [cytosol] | several | - | - | -
Deleobuvir Glucuronide diffusion extracellular to periplasm | Deleobuvir Glucuronide [extracellular space] <-> Deleobuvir Glucuronide [periplasm] | several | - | - | -
Glucuronate transport in via proton symport Deleobuvir Glucuronide, periplasmatic | Deleobuvir Glucuronide [periplasm] + H+ [periplasm] -> Deleobuvir Glucuronide [cytosol] + H+ [cytosol] | several | - | - | -
beta-glucuronidase reaction product export Deleobuvir, periplasmatic | Deleobuvir [cytosol] -> Deleobuvir [periplasm] | several | - | - | -
Deleobuvir diffusion extracellular to periplasm | Deleobuvir [extracellular space] <-> Deleobuvir [periplasm] | several | - | - | -
Dimethylamine diffusion extracellular to periplasm | Dimethylamine [extracellular space] <-> Dimethylamine [periplasm] | several | - | - | -
Dimethylamine transport via proton symport, reversible, periplasmatic | Dimethylamine [periplasm] + H+ [periplasm] <-> Dimethylamine [cytosol] + H+ [cytosol] | several | - | - | -
Dimethyl sulfoxide diffusion extracellular to periplasm | Dimethyl sulfoxide [extracellular space] <-> Dimethyl sulfoxide [periplasm] | several | - | - | -
Dimethyl sulfide diffusion extracellular to periplasm | Dimethyl sulfide [extracellular space] <-> Dimethyl sulfide [periplasm] | several | - | - | -
beta-glucuronidase reaction product export 5-O-Desmethyl Donepezil, periplasmatic | 5-O-Desmethyl Donepezil [cytosol] -> 5-O-Desmethyl Donepezil [periplasm] | several | - | - | -
5-O-Desmethyl Donepezil diffusion extracellular to periplasm | 5-O-Desmethyl Donepezil [extracellular space] <-> 5-O-Desmethyl Donepezil [periplasm] | several | - | - | -
beta-glucuronidase reaction product export 6-O-Desmethyldonepezil, periplasmatic | 6-O-Desmethyldonepezil [cytosol] -> 6-O-Desmethyldonepezil [periplasm] | several | - | - | -
6-O-Desmethyldonepezil diffusion extracellular to periplasm | 6-O-Desmethyldonepezil [extracellular space] <-> 6-O-Desmethyldonepezil [periplasm] | several | - | - | -
Donepezil Metabolite M11 diffusion extracellular to periplasm | Donepezil Metabolite M11 [extracellular space] <-> Donepezil Metabolite M11 [periplasm] | several | - | - | -
Glucuronate transport in via proton symport Donepezil Metabolite M11, periplasmatic | Donepezil Metabolite M11 [periplasm] + H+ [periplasm] -> Donepezil Metabolite M11 [cytosol] + H+ [cytosol] | several | - | - | -
Donepezil Metabolite M12 diffusion extracellular to periplasm | Donepezil Metabolite M12 [extracellular space] <-> Donepezil Metabolite M12 [periplasm] | several | - | - | -
Glucuronate transport in via proton symport Donepezil Metabolite M12, periplasmatic | Donepezil Metabolite M12 [periplasm] + H+ [periplasm] -> Donepezil Metabolite M12 [cytosol] + H+ [cytosol] | several | - | - | -
Donepezil Metabolite M13 diffusion extracellular to periplasm | Donepezil Metabolite M13 [extracellular space] <-> Donepezil Metabolite M13 [periplasm] | several | - | - | -
Glucuronate transport in via proton symport Donepezil Metabolite M13, periplasmatic | Donepezil Metabolite M13 [periplasm] + H+ [periplasm] -> Donepezil Metabolite M13 [cytosol] + H+ [cytosol] | several | - | - | -
Donepezil Metabolite M14 diffusion extracellular to periplasm | Donepezil Metabolite M14 [extracellular space] <-> Donepezil Metabolite M14 [periplasm] | several | - | - | -
Glucuronate transport in via proton symport Donepezil Metabolite M14, periplasmatic | Donepezil Metabolite M14 [periplasm] + H+ [periplasm] -> Donepezil Metabolite M14 [cytosol] + H+ [cytosol] | several | - | - | -
beta-glucuronidase reaction product export Donepezil Metabolite M9, periplasmatic | Donepezil Metabolite M9 [cytosol] -> Donepezil Metabolite M9 [periplasm] | several | - | - | -
Donepezil Metabolite M9 diffusion extracellular to periplasm | Donepezil Metabolite M9 [extracellular space] <-> Donepezil Metabolite M9 [periplasm] | several | - | - | -
Etravarine Dihydroxylated Glucuronide diffusion extracellular to periplasm | Etravarine Dihydroxylated Glucuronide [extracellular space] <-> Etravarine Dihydroxylated Glucuronide [periplasm] | several | - | - | -
Glucuronate transport in via proton symport Etravarine Dihydroxylated Glucuronide, periplasmatic | Etravarine Dihydroxylated Glucuronide [periplasm] + H+ [periplasm] -> Etravarine Dihydroxylated Glucuronide [cytosol] + H+ [cytosol] | several | - | - | -
beta-glucuronidase reaction product export Etravarine Dihydroxylated (M4  M5  M6), periplasmatic | Etravarine Dihydroxylated (M4, M5, M6) [cytosol] -> Etravarine Dihydroxylated (M4, M5, M6) [periplasm] | several | - | - | -
Etravarine Dihydroxylated (M4, M5, M6) diffusion extracellular to periplasm | Etravarine Dihydroxylated (M4, M5, M6) [extracellular space] <-> Etravarine Dihydroxylated (M4, M5, M6) [periplasm] | several | - | - | -
Dihydroxyvoriconazole Glucuronide diffusion extracellular to periplasm | Dihydroxyvoriconazole Glucuronide [extracellular space] <-> Dihydroxyvoriconazole Glucuronide [periplasm] | several | - | - | -
Glucuronate transport in via proton symport Dihydroxyvoriconazole Glucuronide, periplasmatic | Dihydroxyvoriconazole Glucuronide [periplasm] + H+ [periplasm] -> Dihydroxyvoriconazole Glucuronide [cytosol] + H+ [cytosol] | several | - | - | -
beta-glucuronidase reaction product export Dihydroxyvoriconazole, periplasmatic | Dihydroxyvoriconazole [cytosol] -> Dihydroxyvoriconazole [periplasm] | several | - | - | -
Dihydroxyvoriconazole diffusion extracellular to periplasm | Dihydroxyvoriconazole [extracellular space] <-> Dihydroxyvoriconazole [periplasm] | several | - | - | -
2-deoxy-D-ribose diffusion extracellular to periplasm | 2-deoxy-D-ribose [extracellular space] <-> 2-deoxy-D-ribose [periplasm] | several | - | - | -
Deoxyribose transport via ABC system, periplasmatic | ATP [cytosol] + 2-deoxy-D-ribose [periplasm] + H2O [cytosol] -> ADP [cytosol] + 2-deoxy-D-ribose [cytosol] + H+ [cytosol] + phosphate [cytosol] | several | - | - | -
Deoxyuridine diffusion extracellular to periplasm | Deoxyuridine [extracellular space] <-> Deoxyuridine [periplasm] | several | - | - | -
deoxyuridine transport in via proton symport, periplasmatic | Deoxyuridine [periplasm] + H+ [periplasm] -> Deoxyuridine [cytosol] + H+ [cytosol] | several | - | - | -
Dextrorphan O-Glucuronide diffusion extracellular to periplasm | Dextrorphan O-Glucuronide [extracellular space] <-> Dextrorphan O-Glucuronide [periplasm] | several | - | - | -
Glucuronate transport in via proton symport Dextrorphan O-Glucuronide, periplasmatic | Dextrorphan O-Glucuronide [periplasm] + H+ [periplasm] -> Dextrorphan O-Glucuronide [cytosol] + H+ [cytosol] | several | - | - | -
beta-glucuronidase reaction product export Dextrorphan, periplasmatic | Dextrorphan [cytosol] -> Dextrorphan [periplasm] | several | - | - | -
Dextrorphan diffusion extracellular to periplasm | Dextrorphan [extracellular space] <-> Dextrorphan [periplasm] | several | - | - | -
Efavirenz Glucuronide diffusion extracellular to periplasm | Efavirenz Glucuronide [extracellular space] <-> Efavirenz Glucuronide [periplasm] | several | - | - | -
Glucuronate transport in via proton symport Efavirenz Glucuronide, periplasmatic | Efavirenz Glucuronide [periplasm] + H+ [periplasm] -> Efavirenz Glucuronide [cytosol] + H+ [cytosol] | several | - | - | -
beta-glucuronidase reaction product export Efavirenz, periplasmatic | Efavirenz [cytosol] -> Efavirenz [periplasm] | several | - | - | -
Efavirenz diffusion extracellular to periplasm | Efavirenz [extracellular space] <-> Efavirenz [periplasm] | several | - | - | -
Eltrombopag Glucuronide (M2) diffusion extracellular to periplasm | Eltrombopag Glucuronide (M2) [extracellular space] <-> Eltrombopag Glucuronide (M2) [periplasm] | several | - | - | -
Glucuronate transport in via proton symport Eltrombopag Glucuronide (M2), periplasmatic | Eltrombopag Glucuronide (M2) [periplasm] + H+ [periplasm] -> Eltrombopag Glucuronide (M2) [cytosol] + H+ [cytosol] | several | - | - | -
Eltrombopag M3 (Glucuronide Conjugate) diffusion extracellular to periplasm | Eltrombopag M3 (Glucuronide Conjugate) [extracellular space] <-> Eltrombopag M3 (Glucuronide Conjugate) [periplasm] | several | - | - | -
Glucuronate transport in via proton symport Eltrombopag M3 (Glucuronide Conjugate), periplasmatic | Eltrombopag M3 (Glucuronide Conjugate) [periplasm] + H+ [periplasm] -> Eltrombopag M3 (Glucuronide Conjugate) [cytosol] + H+ [cytosol] | several | - | - | -
Eltrombopag M4 (Glucuronide Conjugate) diffusion extracellular to periplasm | Eltrombopag M4 (Glucuronide Conjugate) [extracellular space] <-> Eltrombopag M4 (Glucuronide Conjugate) [periplasm] | several | - | - | -
Glucuronate transport in via proton symport Eltrombopag M4 (Glucuronide Conjugate), periplasmatic | Eltrombopag M4 (Glucuronide Conjugate) [periplasm] + H+ [periplasm] -> Eltrombopag M4 (Glucuronide Conjugate) [cytosol] + H+ [cytosol] | several | - | - | -
beta-glucuronidase reaction product export Eltrombopag, periplasmatic | Eltrombopag [cytosol] -> Eltrombopag [periplasm] | several | - | - | -
Eltrombopag diffusion extracellular to periplasm | Eltrombopag [extracellular space] <-> Eltrombopag [periplasm] | several | - | - | -
17beta-estradiol 3-glucosiduronic acid diffusion extracellular to periplasm | 17beta-estradiol 3-glucosiduronic acid [extracellular space] <-> 17beta-estradiol 3-glucosiduronic acid [periplasm] | several | - | - | -
Glucuronate transport in via proton symport estradiol-17-glucuronide, periplasmatic | 17beta-estradiol 3-glucosiduronic acid [periplasm] + H+ [periplasm] -> 17beta-estradiol 3-glucosiduronic acid [cytosol] + H+ [cytosol] | several | - | - | -
beta-glucuronidase reaction product export estradiol, periplasmatic | Estradiol c [cytosol] -> Estradiol c [periplasm] | several | - | - | -
estradiol diffusion extracellular to periplasm | Estradiol c [extracellular space] <-> Estradiol c [periplasm] | several | - | - | -
16-Glucuronide-estriol diffusion extracellular to periplasm | 16-Glucuronide-estriol [extracellular space] <-> 16-Glucuronide-estriol [periplasm] | several | - | - | -
Glucuronate transport in via proton symport estriol-16-glucuronide, periplasmatic | 16-Glucuronide-estriol [periplasm] + H+ [periplasm] -> 16-Glucuronide-estriol [cytosol] + H+ [cytosol] | several | - | - | -
beta-glucuronidase reaction product export estriol, periplasmatic | Estriol c [cytosol] -> Estriol c [periplasm] | several | - | - | -
estriol diffusion extracellular to periplasm | Estriol c [extracellular space] <-> Estriol c [periplasm] | several | - | - | -
estrone 3-glucosiduronic acid diffusion extracellular to periplasm | estrone 3-glucosiduronic acid [extracellular space] <-> estrone 3-glucosiduronic acid [periplasm] | several | - | - | -
Glucuronate transport in via proton symport Estrone-3-glucuronide, periplasmatic | estrone 3-glucosiduronic acid [periplasm] + H+ [periplasm] -> estrone 3-glucosiduronic acid [cytosol] + H+ [cytosol] | several | - | - | -
estrone diffusion extracellular to periplasm | Estrone cytosol [extracellular space] <-> Estrone cytosol [periplasm] | several | - | - | -
beta-glucuronidase reaction product export estrone, periplasmatic | Estrone cytosol [cytosol] -> Estrone cytosol [periplasm] | several | - | - | -
ethanesulfonate diffusion extracellular to periplasm | ethanesulfonate [extracellular space] <-> ethanesulfonate [periplasm] | several | - | - | -
ethanesulfonate transport via ABC system, periplasmatic | ATP [cytosol] + ethanesulfonate [periplasm] + H2O [cytosol] -> ADP [cytosol] + ethanesulfonate [cytosol] + H+ [cytosol] + phosphate [cytosol] | several | - | - | -
ethanol diffusion extracellular to periplasm | Ethanol [extracellular space] <-> Ethanol [periplasm] | several | - | - | -
ethanol reversible transport via proton symport, periplasmatic | Ethanol [periplasm] + H+ [periplasm] <-> Ethanol [cytosol] + H+ [cytosol] | several | - | - | -
Ezetimibe Glucuronide diffusion extracellular to periplasm | Ezetimibe Glucuronide [extracellular space] <-> Ezetimibe Glucuronide [periplasm] | several | - | - | -
Glucuronate transport in via proton symport Ezetimibe Glucuronide, periplasmatic | Ezetimibe Glucuronide [periplasm] + H+ [periplasm] -> Ezetimibe Glucuronide [cytosol] + H+ [cytosol] | several | - | - | -
beta-glucuronidase reaction product export Ezetimibe, periplasmatic | Ezetimibe [cytosol] -> Ezetimibe [periplasm] | several | - | - | -
Ezetimibe diffusion extracellular to periplasm | Ezetimibe [extracellular space] <-> Ezetimibe [periplasm] | several | - | - | -
formaldehyde diffusion extracellular to periplasm | formaldehyde [extracellular space] <-> formaldehyde [periplasm] | several | - | - | -
Free Diffusion, periplasmatic | formaldehyde [periplasm] <-> formaldehyde [cytosol] | several | - | - | -
5-Fluorocytosine diffusion extracellular to periplasm | 5-Fluorocytosine [extracellular space] <-> 5-Fluorocytosine [periplasm] | several | - | - | -
5-fluorocytosine transport via Faciliated Diffusion, periplasmatic | 5-Fluorocytosine [periplasm] <-> 5-Fluorocytosine [cytosol] | several | - | - | -
Fe2+ diffusion extracellular to periplasm | Fe2+ [extracellular space] <-> Fe2+ [periplasm] | several | - | - | -
iron (II) transport via ABC system, periplasmatic | ATP [cytosol] + Fe2+ [periplasm] + H2O [cytosol] -> ADP [cytosol] + Fe2+ [cytosol] + H+ [cytosol] + phosphate [cytosol] | several | - | - | -
Fe3+ diffusion extracellular to periplasm | Fe3+ [extracellular space] <-> Fe3+ [periplasm] | several | - | - | -
iron (III) transport via ABC system, periplasmatic | ATP [cytosol] + Fe3+ [periplasm] + H2O [cytosol] -> ADP [cytosol] + Fe3+ [cytosol] + H+ [cytosol] + phosphate [cytosol] | several | 3.6.3.30 | - | -
iron III transport, periplasmatic | Fe3+ [periplasm] -> Fe3+ [cytosol] | several | - | - | -
Ferrichrome diffusion extracellular to periplasm | Ferrichrome [extracellular space] <-> Ferrichrome [periplasm] | several | - | - | -
Ferrichrome transport via ABC module, periplasmatic | ATP [cytosol] + Ferrichrome [periplasm] + H2O [cytosol] -> ADP [cytosol] + Ferrichrome [cytosol] + H+ [cytosol] + phosphate [cytosol] | several | 3.6.3.34 | - | -
Folate secretion, periplasmatic | Folate [cytosol] -> Folate [periplasm] | several | - | - | -
Folate diffusion extracellular to periplasm | Folate [extracellular space] <-> Folate [periplasm] | several | - | - | -
Formate diffusion extracellular to periplasm | Formate [extracellular space] <-> Formate [periplasm] | several | - | - | -
formate transport in via proton symport, periplasmatic | Formate [periplasm] + H+ [periplasm] <-> Formate [cytosol] + H+ [cytosol] | several | - | - | -
D-Fructuronate diffusion extracellular to periplasm | D-Fructuronate [extracellular space] <-> D-Fructuronate [periplasm] | several | - | - | -
D-fructuronate transport via proton symport, reversible, periplasmatic | D-Fructuronate [periplasm] + H+ [periplasm] <-> D-Fructuronate [cytosol] + H+ [cytosol] | several | - | - | -
D-Fructose diffusion extracellular to periplasm | D-Fructose [extracellular space] <-> D-Fructose [periplasm] | several | - | - | -
D-fructose transport via PEP:Pyr PTS, periplasmatic | D-Fructose [periplasm] + Phosphoenolpyruvate [cytosol] -> D-Fructose 1-phosphate [cytosol] + Pyruvate [cytosol] | several | - | - | -
L-Fucose 1-phosphate diffusion extracellular to periplasm | L-Fucose 1-phosphate [extracellular space] <-> L-Fucose 1-phosphate [periplasm] | several | - | - | -
Fucose 1-phosphate transport via phosphate antiport, periplasmatic | L-Fucose 1-phosphate [periplasm] + 2 phosphate [cytosol] <-> L-Fucose 1-phosphate [cytosol] + 2 phosphate [periplasm] | several | - | - | -
Fumarate diffusion extracellular to periplasm | Fumarate [extracellular space] <-> Fumarate [periplasm] | several | - | - | -
Fumarate transport via proton symport (2 H), periplasmatic | Fumarate [periplasm] + 2 H+ [periplasm] -> Fumarate [cytosol] + 2 H+ [cytosol] | several | - | - | -
Fumarate transport via diffusion, periplasmatic | Fumarate [cytosol] <-> Fumarate [periplasm] | several | - | - | -
fumarate irreversible transport via symport, periplasmatic | Fumarate [periplasm] + H+ [periplasm] -> Fumarate [cytosol] + H+ [cytosol] | several | - | - | -
fluvstatin-glucuronide diffusion extracellular to periplasm | fluvstatin-glucuronide [extracellular space] <-> fluvstatin-glucuronide [periplasm] | several | - | - | -
Glucuronate transport in via proton symport fluvstatin-glucuronide, periplasmatic | fluvstatin-glucuronide [periplasm] + H+ [periplasm] -> fluvstatin-glucuronide [cytosol] + H+ [cytosol] | several | - | - | -
des-isopropyl-dihydro-fluvastatin-tetranor-glucuronide diffusion extracellular to periplasm | des-isopropyl-dihydro-fluvastatin-tetranor-glucuronide [extracellular space] <-> des-isopropyl-dihydro-fluvastatin-tetranor-glucuronide [periplasm] | several | - | - | -
Glucuronate transport in via proton symport des-isopropyl-dihydro-fluvastatin-tetranor-glucuronide, periplasmatic | des-isopropyl-dihydro-fluvastatin-tetranor-glucuronide [periplasm] + H+ [periplasm] -> des-isopropyl-dihydro-fluvastatin-tetranor-glucuronide [cytosol] + H+ [cytosol] | several | - | - | -
beta-glucuronidase reaction product export des-isopropyl-dihydro-fluvastatin-tetranor, periplasmatic | des-isopropyl-dihydro-fluvastatin-tetranor [cytosol] -> des-isopropyl-dihydro-fluvastatin-tetranor [periplasm] | several | - | - | -
des-isopropyl-dihydro-fluvastatin-tetranor diffusion extracellular to periplasm | des-isopropyl-dihydro-fluvastatin-tetranor [extracellular space] <-> des-isopropyl-dihydro-fluvastatin-tetranor [periplasm] | several | - | - | -
beta-glucuronidase reaction product export fluvastatin, periplasmatic | fluvastatin [cytosol] -> fluvastatin [periplasm] | several | - | - | -
fluvastatin diffusion extracellular to periplasm | fluvastatin [extracellular space] <-> fluvastatin [periplasm] | several | - | - | -
D-Glucose 6-phosphate diffusion extracellular to periplasm | D-Glucose 6-phosphate [extracellular space] <-> D-Glucose 6-phosphate [periplasm] | several | - | - | -
Glucose-6-phosphate transport via phosphate antiport, periplasmatic | D-Glucose 6-phosphate [periplasm] + 2 phosphate [cytosol] -> D-Glucose 6-phosphate [cytosol] + 2 phosphate [periplasm] | several | - | - | -
D-Galactonate diffusion extracellular to periplasm | D-Galactonate [extracellular space] <-> D-Galactonate [periplasm] | several | - | - | -
D-galactonate transport via proton symport, reversible, periplasmatic | D-Galactonate [periplasm] + H+ [periplasm] <-> D-Galactonate [cytosol] + H+ [cytosol] | several | - | - | -
D-Galactarate diffusion extracellular to periplasm | D-Galactarate [extracellular space] <-> D-Galactarate [periplasm] | several | - | - | -
galactarate transport in via proton symport, periplasmatic | D-Galactarate [periplasm] + H+ [periplasm] <-> D-Galactarate [cytosol] + H+ [cytosol] | several | - | - | -
galactitol diffusion extracellular to periplasm | galactitol [extracellular space] <-> galactitol [periplasm] | several | - | - | -
Galactitol transport via PEP:Pyr PTS, periplasmatic | galactitol [periplasm] + Phosphoenolpyruvate [cytosol] -> Galactitol 1-phosphate [cytosol] + Pyruvate [cytosol] | several | - | - | -
galacturonate transport in via proton symport, periplasmatic | D-Galacturonate [cytosol] + H+ [cytosol] <-> D-Galacturonate [periplasm] + H+ [periplasm] | several | - | - | -
D-Galacturonate diffusion extracellular to periplasm | D-Galacturonate [extracellular space] <-> D-Galacturonate [periplasm] | several | - | - | -
D-Galactose diffusion extracellular to periplasm | D-Galactose [extracellular space] <-> D-Galactose [periplasm] | several | - | - | -
D-galactose transport via ABC system, periplasmatic | ATP [cytosol] + D-Galactose [periplasm] + H2O [cytosol] -> ADP [cytosol] + D-Galactose [cytosol] + H+ [cytosol] + phosphate [cytosol] | several | 3.6.3.17 | - | -
Galactose Transport (Uniport), periplasmatic | D-Galactose [periplasm] <-> D-Galactose [cytosol] | several | - | - | -
D-Galactose Transport via Proton Symport, periplasmatic | D-Galactose [periplasm] + 2 H+ [periplasm] -> D-Galactose [cytosol] + 2 H+ [cytosol] | several | - | - | -
D-Glucosamine diffusion extracellular to periplasm | D-Glucosamine [extracellular space] <-> D-Glucosamine [periplasm] | several | - | - | -
D-glucosamine transport via PEP:Pyr PTS, periplasmatic | D-Glucosamine [periplasm] + Phosphoenolpyruvate [cytosol] -> D-Glucosamine 6-phosphate [cytosol] + Pyruvate [cytosol] | several | - | - | -
gamma-butyrobetaine transport, periplasmatic | gamma-butyrobetaine [cytosol] -> gamma-butyrobetaine [periplasm] | several | - | - | -
Glycocholate diffusion extracellular to periplasm | glycocholate [extracellular space] <-> glycocholate [periplasm] | several | - | - | -
glucuronide-conjugate of 3-methoxy-acetaminophen diffusion extracellular to periplasm | glucuronide-conjugate of 3-methoxy-acetaminophen [extracellular space] <-> glucuronide-conjugate of 3-methoxy-acetaminophen [periplasm] | several | - | - | -
Glucuronate transport in via proton symport glucuronide-conjugate of 3-methoxy-acetaminophen, periplasmatic | glucuronide-conjugate of 3-methoxy-acetaminophen [periplasm] + H+ [periplasm] -> glucuronide-conjugate of 3-methoxy-acetaminophen [cytosol] + H+ [cytosol] | several | - | - | -
D-gluconate diffusion extracellular to periplasm | D-gluconate [extracellular space] <-> D-gluconate [periplasm] | several | - | - | -
D-gluconate transport via proton symport, reversible, periplasmatic | D-gluconate [periplasm] + H+ [periplasm] <-> D-gluconate [cytosol] + H+ [cytosol] | several | - | - | -
D-glucarate(2-) diffusion extracellular to periplasm | D-glucarate(2-) [extracellular space] <-> D-glucarate(2-) [periplasm] | several | - | - | -
glucarate transport in via proton symport, periplasmatic | D-glucarate(2-) [periplasm] + H+ [periplasm] <-> D-glucarate(2-) [cytosol] + H+ [cytosol] | several | - | - | -
D-glucuronate diffusion extracellular to periplasm | D-glucuronate [extracellular space] <-> D-glucuronate [periplasm] | several | - | - | -
glucuronate transport in via proton symport, periplasmatic | D-glucuronate [periplasm] + H+ [periplasm] <-> D-glucuronate [cytosol] + H+ [cytosol] | several | - | - | -
D-glucose diffusion extracellular to periplasm | D-glucose [extracellular space] <-> D-glucose [periplasm] | several | - | - | -
D-glucose transport via ABC system, periplasmatic | ATP [cytosol] + D-glucose [periplasm] + H2O [cytosol] -> ADP [cytosol] + D-glucose [cytosol] + H+ [cytosol] + phosphate [cytosol] | several | 3.6.3.17 | - | -
D-glucose transport via PEP:Pyr PTS, periplasmatic | D-glucose [periplasm] + Phosphoenolpyruvate [cytosol] -> D-Glucose 6-phosphate [cytosol] + Pyruvate [cytosol] | several | - | - | -
L-glutamine diffusion extracellular to periplasm | L-glutamine [extracellular space] <-> L-glutamine [periplasm] | several | - | - | -
L-glutamine transport via ABC system, periplasmatic | ATP [cytosol] + L-glutamine [periplasm] + H2O [cytosol] -> ADP [cytosol] + L-glutamine [cytosol] + H+ [cytosol] + phosphate [cytosol] | several | 3.6.3.21 | - | -
L-glutamine reversible transport via proton symport, periplasmatic | L-glutamine [periplasm] + H+ [periplasm] <-> L-glutamine [cytosol] + H+ [cytosol] | several | - | - | -
Galantamine Glucuronide diffusion extracellular to periplasm | Galantamine Glucuronide [extracellular space] <-> Galantamine Glucuronide [periplasm] | several | - | - | -
Glucuronate transport in via proton symport Galantamine Glucuronide, periplasmatic | Galantamine Glucuronide [periplasm] + H+ [periplasm] -> Galantamine Glucuronide [cytosol] + H+ [cytosol] | several | - | - | -
beta-glucuronidase reaction product export Galantamine, periplasmatic | Galantamine [cytosol] -> Galantamine [periplasm] | several | - | - | -
Galantamine diffusion extracellular to periplasm | Galantamine [extracellular space] <-> Galantamine [periplasm] | several | - | - | -
L-glutamate diffusion extracellular to periplasm | L-glutamate [extracellular space] <-> L-glutamate [periplasm] | several | - | - | -
L-glutamate transport via ABC system, periplasmatic | ATP [cytosol] + L-glutamate [periplasm] + H2O [cytosol] -> ADP [cytosol] + L-glutamate [cytosol] + H+ [cytosol] + phosphate [cytosol] | several | 3.6.3.21 | - | -
L-glutamate transport in via proton symport, periplasmatic | L-glutamate [periplasm] + H+ [periplasm] -> L-glutamate [cytosol] + H+ [cytosol] | several | - | - | -
Major Facilitator (Mfs) Tcdb:2.A.18.6.3, periplasmatic | L-glutamate [periplasm] + Sodium [periplasm] -> L-glutamate [cytosol] + Sodium [cytosol] | several | - | - | -
Glycyl-L-asparagine diffusion extracellular to periplasm | Glycyl-L-asparagine [extracellular space] <-> Glycyl-L-asparagine [periplasm] | several | - | - | -
Glycyl-L-asparagine transport via ABC system, periplasmatic | ATP [cytosol] + Glycyl-L-asparagine [periplasm] + H2O [cytosol] -> ADP [cytosol] + Glycyl-L-asparagine [cytosol] + H+ [cytosol] + phosphate [cytosol] | several | - | - | -

Subsystem: Transport, periplasmatic